AGORA2 Enterococcus casseliflavus EC20: Phenylalanine metabolism
Organism: Enterococcus casseliflavus EC20
11 reactions and 18 genes.

1. 3-deoxy-D-arabino-heptulosonate 7-phosphate synthetase, EC 4.1.2.15
   D-Erythrose 4-phosphate + H2O + Phosphoenolpyruvate → 2-Dehydro-3-deoxy-D-arabino-heptonate 7-phosphate + phosphate  (cytosol)
   Genes: unknown gene and ECBG_RS0103605 and unknown gene

2. 3-dehydroquinate synthase, EC 4.2.3.4
   2-Dehydro-3-deoxy-D-arabino-heptonate 7-phosphate → 3-Dehydroquinate + phosphate  (cytosol)
   Genes: ECBG_RS0103600 or aroB [WP_015509713.1]

3. 3-dehydroquinate dehydratase, irreversible, EC 4.2.1.10
   3-Dehydroquinate → 3-Dehydroshikimate + H2O  (cytosol)
   Genes: ECBG_RS0106965 or P0G38_RS01735 [WP_005227750.1]

4. shikimate dehydrogenase, EC 1.1.1.25
   3-Dehydroshikimate + H+ + NADPH ⇌ NADP+ + Shikimate  (cytosol)
   Genes: (ECBG_RS0108695 or ECBG_RS0103610) or (P0G38_RS08695 [WP_015509715.1] or WP_015510312.1)

5. shikimate kinase, EC 2.7.1.71
   ATP + Shikimate → ADP + H+ + Shikimate 5-phosphate  (cytosol)
   Genes: ECBG_RS0103580 or WP_015509710.1

6. 3-phosphoshikimate 1-carboxyvinyltransferase, EC 2.5.1.19
   Phosphoenolpyruvate + Shikimate 5-phosphate ⇌ 5-O-(1-Carboxyvinyl)-3-phosphoshikimate + phosphate  (cytosol)
   Genes: ECBG_RS0103585

7. chorismate synthase, EC 4.2.3.5
   5-O-(1-Carboxyvinyl)-3-phosphoshikimate → chorismate + phosphate  (cytosol)
   Genes: aroC [WP_005226098.1] or ECBG_RS0103595

8. 3,4-Dihydroxy-L-phenylalanine:2-oxoglutarate aminotransferase
   2 L-dopa + 2 2-Oxoglutarate ⇌ 2 3-(4-hydroxyphenyl)pyruvate + 2 L-glutamate + O2  (cytosol)
   Genes: WP_005228215.1

9. Phenylalanine Transaminase, EC 2.6.1.1, 2.6.1.42, 2.6.1.5, 2.6.1.57, 2.6.1.58, 2.6.1.9
   2-Oxoglutarate + L-phenylalanine ⇌ L-glutamate + keto-phenylpyruvate  (cytosol)
   Genes: unknown gene and ECBG_RS0115500

10. D-Phenylalanine:2-oxoglutarate aminotransferase
   2-Oxoglutarate + D-Phenylalanine ⇌ D-Glutamate + keto-phenylpyruvate  (cytosol)
   Genes: WP_015509790.1

11. prephenate dehydratase, EC 4.2.1.51
   H+ + Prephenate → CO2 + H2O + keto-phenylpyruvate  (cytosol)
   Genes: ECBG_RS0103575